# Metabolic pathways - Brucella intermedia (part 4 of 8)
KEGG pathway oin01100
Organism: Brucella intermedia (Prokaryotes > Bacteria > Alphaproteobacteria > Brucella)
Derived from the reference map by orthology, which does not show that the pathway is active here.

## Heme biosynthesis, plants and bacteria, glutamate => heme (module M00121, partly present)
9. Protoporphyrinogen IX <=> Protoporphyrin. Protoporphyrinogen IX + 3 Acceptor <=> Protoporphyrin + 3 Reduced acceptor (R12605, EC 1.3.99.-). Catalysed by protoporphyrinogen IX oxidase: hemJ (IAR37_01985).
10. Protoporphyrin <=> Heme. Protoporphyrin + Fe2+ <=> Heme + 2 H+ (R00310, EC 4.98.1.1). Catalysed by protoporphyrin/coproporphyrin ferrochelatase: IAR37_14605.

## Cobalamin biosynthesis, aerobic, uroporphyrinogen III => precorrin 2 => cobyrinate a,c-diamide (module M00925, partly present)
1. Uroporphyrinogen III <=> Precorrin 2. Reaction R03194 (cobA), as in step 1 of module M00924.
2. Precorrin 2 <=> Precorrin 3A. S-Adenosyl-L-methionine + Precorrin 2 <=> S-Adenosyl-L-homocysteine + Precorrin 3A + H+ (R03948, EC 2.1.1.130). Catalysed by precorrin-2/cobalt-factor-2 C20-methyltransferase: IAR37_10345.
3. Precorrin 3A <=> Precorrin 3B. Precorrin 3A + Oxygen + NADH + H+ <=> Precorrin 3B + NAD+ + H2O (R05217, EC 1.14.13.83). Catalysed by precorrin-3B synthase: cobG (IAR37_10335).
4. Precorrin 3B <=> Precorrin 4. S-Adenosyl-L-methionine + Precorrin 3B <=> S-Adenosyl-L-homocysteine + Precorrin 4 (R05180, EC 2.1.1.131). Catalysed by cobalt-precorrin 5A hydrolase / cobalt-factor III methyltransferase / precorrin-3B C17-methyltransferase: cobJ.
5. Precorrin 4 <=> Precorrin 5. S-Adenosyl-L-methionine + Precorrin 4 <=> S-Adenosyl-L-homocysteine + Precorrin 5 (R05181, EC 2.1.1.133). Catalysed by precorrin-4/cobalt-precorrin-4 C11-methyltransferase: cobM.
6. Precorrin 5 <=> Precorrin 6X. Reaction R05219. No gene is listed for this step.
7. Precorrin 6X <=> Precorrin 6Y. Precorrin 6Y + NADP+ <=> Precorrin 6X + NADPH + H+ (R05150, EC 1.3.1.54). Catalysed by precorrin-6A/cobalt-precorrin-6A reductase: IAR37_10400.
8. Precorrin 6Y <=> Precorrin 8X. 2 S-Adenosyl-L-methionine + Precorrin 6Y <=> 2 S-Adenosyl-L-homocysteine + Precorrin 8X + CO2 (R05149, EC 2.1.1.132). Catalysed by precorrin-6B C5,15-methyltransferase / cobalt-precorrin-6B C5,C15-methyltransferase: IAR37_10330.
9. Precorrin 8X <=> Hydrogenobyrinate (R05177, EC 5.4.99.61). Catalysed by precorrin-8X/cobalt-precorrin-8 methylmutase: IAR37_10340.
10. Hydrogenobyrinate <=> Hydrogenobyrinate a,c diamide. Hydrogenobyrinate + 2 L-Glutamine + 2 ATP + 2 H2O <=> Hydrogenobyrinate a,c diamide + 2 Orthophosphate + 2 L-Glutamate + 2 ADP (R05224, EC 6.3.5.9). Catalysed by cobyrinic acid a,c-diamide synthase: IAR37_10385.
11. Hydrogenobyrinate a,c diamide <=> Cob(II)yrinate a,c diamide. Hydrogenobyrinate a,c diamide + Cobalt ion + ATP + H2O <=> Cob(II)yrinate a,c diamide + Orthophosphate + ADP + H+ (R05227, EC 6.6.1.2). Catalysed by cobaltochelatase CobN: cobN (IAR37_10435); cobaltochelatase CobS: cobS (IAR37_01625); cobaltochelatase CobT: cobT (IAR37_01620).

## Cobalamin biosynthesis, cobyrinate a,c-diamide => cobalamin (module M00122, partly present)
1. Cob(II)yrinate a,c diamide <=> Adenosyl cobyrinate a,c diamide. 2 ATP + 2 Cob(II)yrinate a,c diamide + [Reduced NADPH---hemoprotein reductase] <=> 2 Triphosphate + 2 Adenosyl cobyrinate a,c diamide + [Oxidized NADPH---hemoprotein reductase] (R12184, EC 2.5.1.17). Catalysed by cob(I)alamin adenosyltransferase: IAR37_01165; cob(I)alamin adenosyltransferase: cobO (IAR37_10430).
2. Adenosyl cobyrinate a,c diamide <=> Adenosyl cobyrinate hexaamide. Adenosyl cobyrinate a,c diamide + 4 L-Glutamine + 4 ATP + 4 H2O <=> Adenosyl cobyrinate hexaamide + 4 L-Glutamate + 4 Orthophosphate + 4 ADP (R05225, EC 6.3.5.10). Catalysed by adenosylcobyric acid synthase: IAR37_10460.
3. Adenosyl cobyrinate hexaamide <=> Adenosyl cobinamide. ATP + Adenosyl cobyrinate hexaamide + (R)-1-Aminopropan-2-ol <=> ADP + Orthophosphate + Adenosyl cobinamide (R07302, EC 6.3.1.10). Catalysed by cobalamin biosynthesis protein CobC: IAR37_10380; adenosylcobinamide-phosphate synthase: IAR37_10375.
4. Adenosyl cobinamide <=> Adenosyl cobinamide phosphate. Adenosyl cobinamide + ATP <=> Adenosyl cobinamide phosphate + ADP (R05221, EC 2.7.1.156). Catalysed by adenosylcobinamide kinase / adenosylcobinamide-phosphate guanylyltransferase: cobU (IAR37_10445). Alternatively: Adenosyl cobinamide + GTP <=> Adenosyl cobinamide phosphate + GDP (R06558, EC 2.7.1.156). Catalysed by adenosylcobinamide kinase / adenosylcobinamide-phosphate guanylyltransferase: cobU.
  Alternative to steps 3-4: Adenosyl cobyrinate hexaamide <=> Adenosyl cobinamide phosphate. Adenosyl cobyrinate hexaamide + D-1-Aminopropan-2-ol O-phosphate + ATP <=> Adenosyl cobinamide phosphate + ADP + Orthophosphate (R06529, EC 6.3.1.10). Catalysed by cobalamin biosynthesis protein CobC: IAR37_10380; adenosylcobinamide-phosphate synthase: IAR37_10375.
5. Adenosyl cobinamide phosphate <=> Adenosine-GDP-cobinamide. Adenosyl cobinamide phosphate + GTP <=> Adenosine-GDP-cobinamide + Diphosphate (R05222, EC 2.7.7.62). Catalysed by adenosylcobinamide kinase / adenosylcobinamide-phosphate guanylyltransferase: cobU.
6. New starting compound: Dimethylbenzimidazole <=> N1-(5-Phospho-alpha-D-ribosyl)-5,6-dimethylbenzimidazole. Nicotinate D-ribonucleotide + Dimethylbenzimidazole <=> Nicotinate + N1-(5-Phospho-alpha-D-ribosyl)-5,6-dimethylbenzimidazole + H+ (R04148, EC 2.4.2.21). Catalysed by nicotinate-nucleotide--dimethylbenzimidazole phosphoribosyltransferase: cobT (IAR37_07740).
7. N1-(5-Phospho-alpha-D-ribosyl)-5,6-dimethylbenzimidazole <=> alpha-Ribazole. Reaction R04594. No gene is listed for this step.
8. Adenosine-GDP-cobinamide + alpha-Ribazole <=> Cobamide coenzyme. Cobamide coenzyme + GMP <=> Adenosine-GDP-cobinamide + alpha-Ribazole (R05223, EC 2.7.8.26). Catalysed by adenosylcobinamide-GDP ribazoletransferase: IAR37_07735.

## Riboflavin biosynthesis, plants and bacteria, GTP => riboflavin/FMN/FAD (module M00125, partly present)
1. GTP <=> 2,5-Diamino-6-(5-phospho-D-ribosylamino)pyrimidin-4(3H)-one. GTP + 4 H2O <=> Formate + 2,5-Diamino-6-(5-phospho-D-ribosylamino)pyrimidin-4(3H)-one + 2 Orthophosphate (R00425, EC 3.5.4.25). Catalysed by 3,4-dihydroxy 2-butanone 4-phosphate synthase / GTP cyclohydrolase II: ribB (IAR37_05380).
2. 2,5-Diamino-6-(5-phospho-D-ribosylamino)pyrimidin-4(3H)-one <=> 5-Amino-6-(5'-phosphoribosylamino)uracil. 2,5-Diamino-6-(5-phospho-D-ribosylamino)pyrimidin-4(3H)-one + H2O <=> 5-Amino-6-(5'-phosphoribosylamino)uracil + Ammonia (R03459, EC 3.5.4.26). Catalysed by diaminohydroxyphosphoribosylaminopyrimidine deaminase / 5-amino-6-(5-phosphoribosylamino)uracil reductase: ribD (IAR37_06920).
3. 5-Amino-6-(5'-phosphoribosylamino)uracil <=> 5-Amino-6-(5'-phospho-D-ribitylamino)uracil. 5-Amino-6-(5'-phospho-D-ribitylamino)uracil + NADP+ <=> 5-Amino-6-(5'-phosphoribosylamino)uracil + NADPH + H+ (R03458, EC 1.1.1.193). Catalysed by diaminohydroxyphosphoribosylaminopyrimidine deaminase / 5-amino-6-(5-phosphoribosylamino)uracil reductase: ribD.
4. 5-Amino-6-(5'-phospho-D-ribitylamino)uracil <=> 5-Amino-6-(1-D-ribitylamino)uracil. Reaction R07280. No gene is listed for this step.
5. New starting compound: D-Ribulose 5-phosphate <=> L-3,4-Dihydroxybutan-2-one 4-phosphate. D-Ribulose 5-phosphate <=> L-3,4-Dihydroxybutan-2-one 4-phosphate + Formate (R07281, EC 4.1.99.12). Catalysed by 3,4-dihydroxy 2-butanone 4-phosphate synthase / GTP cyclohydrolase II: ribB.
6. 5-Amino-6-(1-D-ribitylamino)uracil + L-3,4-Dihydroxybutan-2-one 4-phosphate <=> 6,7-Dimethyl-8-(D-ribityl)lumazine. 5-Amino-6-(1-D-ribitylamino)uracil + L-3,4-Dihydroxybutan-2-one 4-phosphate <=> 6,7-Dimethyl-8-(D-ribityl)lumazine + 2 H2O + Orthophosphate (R04457, EC 2.5.1.78). Catalysed by 6,7-dimethyl-8-ribityllumazine synthase: IAR37_06930, IAR37_17215.
7. 6,7-Dimethyl-8-(D-ribityl)lumazine <=> Riboflavin. 2 6,7-Dimethyl-8-(D-ribityl)lumazine <=> Riboflavin + 5-Amino-6-(1-D-ribitylamino)uracil (R00066, EC 2.5.1.9). Catalysed by riboflavin synthase: IAR37_06925.
8. Riboflavin <=> FMN. ATP + Riboflavin <=> ADP + FMN (R00549, EC 2.7.1.26). Catalysed by riboflavin kinase / FMN adenylyltransferase: IAR37_20040.
9. FMN <=> FAD. ATP + FMN <=> Diphosphate + FAD (R00161, EC 2.7.7.2). Catalysed by riboflavin kinase / FMN adenylyltransferase: IAR37_20040.

## KDO2-lipid A biosynthesis, Raetz pathway, LpxL-LpxM type (module M00060, partly present)
1. UDP-N-acetyl-alpha-D-glucosamine <=> UDP-3-O-(3-hydroxytetradecanoyl)-N-acetylglucosamine. (3R)-3-Hydroxytetradecanoyl-[acyl-carrier protein] + UDP-N-acetyl-alpha-D-glucosamine <=> Acyl-carrier protein + UDP-3-O-(3-hydroxytetradecanoyl)-N-acetylglucosamine (R04567, EC 2.3.1.129). Catalysed by UDP-N-acetylglucosamine acyltransferase: lpxA (IAR37_09625).
2. UDP-3-O-(3-hydroxytetradecanoyl)-N-acetylglucosamine <=> UDP-3-O-(3-hydroxytetradecanoyl)-D-glucosamine. UDP-3-O-(3-hydroxytetradecanoyl)-N-acetylglucosamine + H2O <=> UDP-3-O-(3-hydroxytetradecanoyl)-D-glucosamine + Acetate (R04587, EC 3.5.1.108). Catalysed by UDP-3-O-[3-hydroxymyristoyl] N-acetylglucosamine deacetylase: IAR37_10955.
3. UDP-3-O-(3-hydroxytetradecanoyl)-D-glucosamine <=> UDP-2,3-bis(3-hydroxytetradecanoyl)glucosamine. UDP-3-O-(3-hydroxytetradecanoyl)-D-glucosamine + (3R)-3-Hydroxytetradecanoyl-[acyl-carrier protein] <=> UDP-2,3-bis(3-hydroxytetradecanoyl)glucosamine + Acyl-carrier protein (R04550, EC 2.3.1.191). Catalysed by UDP-3-O-[3-hydroxymyristoyl] glucosamine N-acyltransferase: lpxD (IAR37_09635).
4. UDP-2,3-bis(3-hydroxytetradecanoyl)glucosamine <=> Lipid X. UDP-2,3-bis(3-hydroxytetradecanoyl)glucosamine + H2O <=> UMP + Lipid X (R04549, EC 3.6.1.54). Catalysed by UDP-2,3-diacylglucosamine hydrolase: IAR37_09620.
5. UDP-2,3-bis(3-hydroxytetradecanoyl)glucosamine + Lipid X <=> Lipid A disaccharide. UDP-2,3-bis(3-hydroxytetradecanoyl)glucosamine + Lipid X <=> UDP + Lipid A disaccharide (R04606, EC 2.4.1.182). Catalysed by lipid-A-disaccharide synthase: lpxB (IAR37_09615).
6. Lipid A disaccharide <=> 2,3,2'3'-Tetrakis(3-hydroxytetradecanoyl)-D-glucosaminyl-1,6-beta-D-glucosamine 1,4'-bisphosphate. ATP + Lipid A disaccharide <=> ADP + 2,3,2'3'-Tetrakis(3-hydroxytetradecanoyl)-D-glucosaminyl-1,6-beta-D-glucosamine 1,4'-bisphosphate (R04657, EC 2.7.1.130). Catalysed by tetraacyldisaccharide 4'-kinase: IAR37_19955.
7. 2,3,2'3'-Tetrakis(3-hydroxytetradecanoyl)-D-glucosaminyl-1,6-beta-D-glucosamine 1,4'-bisphosphate <=> 3-Deoxy-D-manno-octulosonyl-lipid IV(A). 2,3,2'3'-Tetrakis(3-hydroxytetradecanoyl)-D-glucosaminyl-1,6-beta-D-glucosamine 1,4'-bisphosphate + CMP-3-deoxy-D-manno-octulosonate <=> 3-Deoxy-D-manno-octulosonyl-lipid IV(A) + CMP (R04658, EC 2.4.99.12). Catalysed by 3-deoxy-D-manno-octulosonic-acid transferase: waaA (IAR37_19960).
8. 3-Deoxy-D-manno-octulosonyl-lipid IV(A) <=> KDO2-lipid IVA. 3-Deoxy-D-manno-octulosonyl-lipid IV(A) + CMP-3-deoxy-D-manno-octulosonate <=> KDO2-lipid IVA + CMP (R05074, EC 2.4.99.13). Catalysed by 3-deoxy-D-manno-octulosonic-acid transferase: waaA.
9. KDO2-lipid IVA <=> Lauroyl-KDO2-lipid IV(A). Reaction R05146. No gene is listed for this step.
10. Lauroyl-KDO2-lipid IV(A) <=> KDO2-lipid A. Reaction R05075. No gene is listed for this step.

## Methionine biosynthesis, aspartate => homoserine => methionine (module M00017, partly present)
1. L-Aspartate <=> 4-Phospho-L-aspartate. Reaction R00480 (IAR37_01025), as in step 1 of module M00016.
2. 4-Phospho-L-aspartate <=> L-Aspartate 4-semialdehyde. Reaction R02291 (IAR37_19725), as in step 2 of module M00016.
3. L-Aspartate 4-semialdehyde <=> L-Homoserine. Reaction R01773 (IAR37_10235), as in step 3 of module M00018. Alternatively: Reaction R01775 (IAR37_10235), as in step 3 of module M00018.
4. L-Homoserine <=> O-Succinyl-L-homoserine. Succinyl-CoA + L-Homoserine <=> CoA + O-Succinyl-L-homoserine (R01777, EC 2.3.1.46). Catalysed by homoserine O-succinyltransferase/O-acetyltransferase: IAR37_18800.
5. O-Succinyl-L-homoserine <=> L-Cystathionine. Reaction R03260. No gene is listed for this step.
6. From the product of step 3: L-Homoserine <=> O-Phospho-L-homoserine. Reaction R01771 (IAR37_05635), as in step 4 of module M00018.
7. O-Phospho-L-homoserine <=> L-Cystathionine. Reaction R13363. No gene is listed for this step.
8. L-Cystathionine <=> L-Homocysteine. L-Cystathionine + H2O <=> L-Homocysteine + Ammonia + Pyruvate (R01286, EC 4.4.1.13). Catalysed by cysteine-S-conjugate beta-lyase: IAR37_06760.
9. L-Homocysteine <=> L-Methionine. 5-Methyltetrahydrofolate + L-Homocysteine <=> Tetrahydrofolate + L-Methionine (R00946, EC 2.1.1.13). Catalysed by 5-methyltetrahydrofolate--homocysteine methyltransferase: metH (IAR37_03670).

## Pimeloyl-ACP biosynthesis, BioC-BioH pathway, malonyl-ACP => pimeloyl-ACP (module M00572, partly present)
1. Malonyl-[acyl-carrier protein] <=> Malonyl-[acp] methyl ester. Reaction R09543. No gene is listed for this step.
2. Malonyl-[acp] methyl ester <=> 3-Ketoglutaryl-[acp] methyl ester. Malonyl-[acp] methyl ester + Malonyl-[acyl-carrier protein] <=> 3-Ketoglutaryl-[acp] methyl ester + CO2 + Acyl-carrier protein (R10115, EC 2.3.1.179, 2.3.1.41). Catalysed by 3-oxoacyl-[acyl-carrier-protein] synthase I: fabB; 3-oxoacyl-[acyl-carrier-protein] synthase II: fabF, IAR37_07675, IAR37_07680.
3. 3-Ketoglutaryl-[acp] methyl ester <=> 3-Hydroxyglutaryl-[acp] methyl ester. 3-Ketoglutaryl-[acp] methyl ester + NADPH + H+ <=> 3-Hydroxyglutaryl-[acp] methyl ester + NADP+ (R10116, EC 1.1.1.100). Catalysed by 3-oxoacyl-[acyl-carrier protein] reductase: fabG, IAR37_08200, IAR37_09310, IAR37_12950, IAR37_16090, IAR37_18995, IAR37_22780.
4. 3-Hydroxyglutaryl-[acp] methyl ester <=> Enoylglutaryl-[acp] methyl ester. 3-Hydroxyglutaryl-[acp] methyl ester <=> Enoylglutaryl-[acp] methyl ester + H2O (R10117, EC 4.2.1.59). Catalysed by 3-hydroxyacyl-[acyl-carrier-protein] dehydratase: fabZ.
5. Enoylglutaryl-[acp] methyl ester <=> Glutaryl-[acp] methyl ester. Enoylglutaryl-[acp] methyl ester + NADPH + H+ <=> Glutaryl-[acp] methyl ester + NADP+ (R10118, EC 1.3.1.10). Catalysed by enoyl-[acyl-carrier protein] reductase I: fabI.
6. Glutaryl-[acp] methyl ester <=> 3-Ketopimeloyl-[acp] methyl ester. Glutaryl-[acp] methyl ester + Malonyl-[acyl-carrier protein] <=> 3-Ketopimeloyl-[acp] methyl ester + CO2 + Acyl-carrier protein (R10119, EC 2.3.1.179, 2.3.1.41). Catalysed by 3-oxoacyl-[acyl-carrier-protein] synthase I: fabB; 3-oxoacyl-[acyl-carrier-protein] synthase II: fabF, IAR37_07675, IAR37_07680.
7. 3-Ketopimeloyl-[acp] methyl ester <=> 3-Hydroxypimeloyl-[acp] methyl ester. 3-Ketopimeloyl-[acp] methyl ester + NADPH + H+ <=> 3-Hydroxypimeloyl-[acp] methyl ester + NADP+ (R10120, EC 1.1.1.100). Catalysed by 3-oxoacyl-[acyl-carrier protein] reductase: fabG, IAR37_08200, IAR37_09310, IAR37_12950, IAR37_16090, IAR37_18995, IAR37_22780.
8. 3-Hydroxypimeloyl-[acp] methyl ester <=> Enoylpimeloyl-[acp] methyl ester. 3-Hydroxypimeloyl-[acp] methyl ester <=> Enoylpimeloyl-[acp] methyl ester + H2O (R10121, EC 4.2.1.59). Catalysed by 3-hydroxyacyl-[acyl-carrier-protein] dehydratase: fabZ.
9. Enoylpimeloyl-[acp] methyl ester <=> Pimeloyl-[acyl-carrier protein] methyl ester. Enoylpimeloyl-[acp] methyl ester + NADPH + H+ <=> Pimeloyl-[acyl-carrier protein] methyl ester + NADP+ (R10122, EC 1.3.1.10). Catalysed by enoyl-[acyl-carrier protein] reductase I: fabI.
10. Pimeloyl-[acyl-carrier protein] methyl ester <=> Pimeloyl-[acyl-carrier protein]. Reaction R09725. No gene is listed for this step.

## C5 isoprenoid biosynthesis, non-mevalonate pathway (module M00096, partly present)
1. D-Glyceraldehyde 3-phosphate + Pyruvate <=> 1-Deoxy-D-xylulose 5-phosphate. Pyruvate + D-Glyceraldehyde 3-phosphate <=> 1-Deoxy-D-xylulose 5-phosphate + CO2 (R05636, EC 2.2.1.7). Catalysed by 1-deoxy-D-xylulose-5-phosphate synthase: dxs (IAR37_05415).
2. 1-Deoxy-D-xylulose 5-phosphate <=> 2-C-Methyl-D-erythritol 4-phosphate. Reaction R05688. No gene is listed for this step.
3. 2-C-Methyl-D-erythritol 4-phosphate <=> 4-(Cytidine 5'-diphospho)-2-C-methyl-D-erythritol. 2-C-Methyl-D-erythritol 4-phosphate + CTP <=> 4-(Cytidine 5'-diphospho)-2-C-methyl-D-erythritol + Diphosphate (R05633, EC 2.7.7.60). Catalysed by 2-C-methyl-D-erythritol 4-phosphate cytidylyltransferase / 2-C-methyl-D-erythritol 2,4-cyclodiphosphate synthase: IAR37_09475.
4. 4-(Cytidine 5'-diphospho)-2-C-methyl-D-erythritol <=> 2-Phospho-4-(cytidine 5'-diphospho)-2-C-methyl-D-erythritol. 4-(Cytidine 5'-diphospho)-2-C-methyl-D-erythritol + ATP <=> 2-Phospho-4-(cytidine 5'-diphospho)-2-C-methyl-D-erythritol + ADP (R05634, EC 2.7.1.148). Catalysed by 4-diphosphocytidyl-2-C-methyl-D-erythritol kinase: IAR37_05240.
5. 2-Phospho-4-(cytidine 5'-diphospho)-2-C-methyl-D-erythritol <=> 2-C-Methyl-D-erythritol 2,4-cyclodiphosphate. 2-Phospho-4-(cytidine 5'-diphospho)-2-C-methyl-D-erythritol <=> 2-C-Methyl-D-erythritol 2,4-cyclodiphosphate + CMP (R05637, EC 4.6.1.12). Catalysed by 2-C-methyl-D-erythritol 4-phosphate cytidylyltransferase / 2-C-methyl-D-erythritol 2,4-cyclodiphosphate synthase: IAR37_09475.
6. 2-C-Methyl-D-erythritol 2,4-cyclodiphosphate <=> 1-Hydroxy-2-methyl-2-butenyl 4-diphosphate. 2-C-Methyl-D-erythritol 2,4-cyclodiphosphate + 2 Reduced ferredoxin <=> 1-Hydroxy-2-methyl-2-butenyl 4-diphosphate + H2O + 2 Oxidized ferredoxin (R08689, EC 1.17.7.1). Catalysed by (E)-4-hydroxy-3-methylbut-2-enyl-diphosphate synthase: ispG (IAR37_00540). Alternatively: 1-Hydroxy-2-methyl-2-butenyl 4-diphosphate + H2O + Oxidized flavodoxin <=> 2-C-Methyl-D-erythritol 2,4-cyclodiphosphate + Reduced flavodoxin (R10859, EC 1.17.7.3). Catalysed by (E)-4-hydroxy-3-methylbut-2-enyl-diphosphate synthase: ispG.
7. 1-Hydroxy-2-methyl-2-butenyl 4-diphosphate <=> Isopentenyl diphosphate. 1-Hydroxy-2-methyl-2-butenyl 4-diphosphate + 2 Reduced ferredoxin + 2 H+ <=> Isopentenyl diphosphate + 2 Oxidized ferredoxin + H2O (R05884, EC 1.17.7.4). Catalysed by 4-hydroxy-3-methylbut-2-en-1-yl diphosphate reductase: ispH (IAR37_05630).
8. Isopentenyl diphosphate <=> Dimethylallyl diphosphate. Reaction R01123. No gene is listed for this step.

## Ubiquinone biosynthesis, O2-independent, prokaryotes, chorismate (+ polyprenyl-PP) => ubiquinol (module M00989, partly present)
1. Chorismate <=> 4-Hydroxybenzoate. Reaction R01302. No gene is listed for this step.
2. 4-Hydroxybenzoate + all-trans-Polyprenyl diphosphate <=> 4-Hydroxy-3-polyprenylbenzoate. all-trans-Polyprenyl diphosphate + 4-Hydroxybenzoate <=> 4-Hydroxy-3-polyprenylbenzoate + Diphosphate (R05000, EC 2.5.1.39). Catalysed by 4-hydroxybenzoate polyprenyltransferase: IAR37_05330.
3. 4-Hydroxy-3-polyprenylbenzoate <=> 2-Polyprenylphenol. 2-Polyprenylphenol + CO2 <=> 4-Hydroxy-3-polyprenylbenzoate (R04985, EC 4.1.1.98). Catalysed by 4-hydroxy-3-polyprenylbenzoate decarboxylase: IAR37_15640; flavin prenyltransferase: IAR37_15645.
4. 2-Polyprenylphenol <=> 2-Polyprenyl-6-hydroxyphenol. 2-Polyprenylphenol + Prephenate + Acceptor <=> 2-Polyprenyl-6-hydroxyphenol + Phenylpyruvate + CO2 + Reduced acceptor (R13439, EC 1.97.1.15). Catalysed by 2-(all-trans-polyprenyl)phenol 6-hydroxylase (prephenate) UbiU: IAR37_15630; 2-(all-trans-polyprenyl)phenol 6-hydroxylase (prephenate) UbiV: IAR37_15625.
5. 2-Polyprenyl-6-hydroxyphenol <=> 2-Polyprenyl-6-methoxyphenol. 2-Polyprenyl-6-hydroxyphenol + S-Adenosyl-L-methionine <=> 2-Polyprenyl-6-methoxyphenol + S-Adenosyl-L-homocysteine (R08769, EC 2.1.1.222). Catalysed by 2-polyprenyl-6-hydroxyphenyl methylase / 3-demethylubiquinone-9 3-methyltransferase: ubiG (IAR37_01030).
6. 2-Polyprenyl-6-methoxyphenol <=> 2-Methoxy-6-all-trans-polyprenyl-1,4-benzoquinol. 2-Polyprenyl-6-methoxyphenol + Prephenate + Acceptor <=> 2-Methoxy-6-all-trans-polyprenyl-1,4-benzoquinol + Phenylpyruvate + CO2 + Reduced acceptor (R13440, EC 1.97.1.15). Catalysed by 2-(all-trans-polyprenyl)phenol 6-hydroxylase (prephenate) UbiU: IAR37_15630; 2-(all-trans-polyprenyl)phenol 6-hydroxylase (prephenate) UbiV: IAR37_15625.
7. 2-Methoxy-6-all-trans-polyprenyl-1,4-benzoquinol <=> 5-Methoxy-2-methyl-3-(all-trans-polyprenyl)benzene-1,4-diol. S-Adenosyl-L-methionine + 2-Methoxy-6-all-trans-polyprenyl-1,4-benzoquinol <=> S-Adenosyl-L-homocysteine + 5-Methoxy-2-methyl-3-(all-trans-polyprenyl)benzene-1,4-diol (R09737, EC 2.1.1.201). Catalysed by demethylmenaquinone methyltransferase / 2-methoxy-6-polyprenyl-1,4-benzoquinol methylase: ubiE (IAR37_12840).
8. 5-Methoxy-2-methyl-3-(all-trans-polyprenyl)benzene-1,4-diol <=> 3-Demethylubiquinol. 5-Methoxy-2-methyl-3-(all-trans-polyprenyl)benzene-1,4-diol + Prephenate + Acceptor <=> 3-Demethylubiquinol + Phenylpyruvate + CO2 + Reduced acceptor (R13441, EC 1.97.1.15). Catalysed by 2-(all-trans-polyprenyl)phenol 6-hydroxylase (prephenate) UbiU: IAR37_15630; 2-(all-trans-polyprenyl)phenol 6-hydroxylase (prephenate) UbiV: IAR37_15625.
9. 3-Demethylubiquinol <=> Ubiquinol. S-Adenosyl-L-methionine + 3-Demethylubiquinol <=> S-Adenosyl-L-homocysteine + Ubiquinol (R12657, EC 2.1.1.64). Catalysed by 2-polyprenyl-6-hydroxyphenyl methylase / 3-demethylubiquinone-9 3-methyltransferase: ubiG.

## De novo pyrimidine biosynthesis, glutamine (+ PRPP) => UMP (module M00051, partly present)
1. L-Glutamine <=> Carbamoyl phosphate. 2 ATP + L-Glutamine + HCO3- + H2O <=> 2 ADP + Orthophosphate + L-Glutamate + Carbamoyl phosphate (R00575, EC 6.3.5.5). Catalysed by carbamoyl-phosphate synthase large subunit: carB (IAR37_11305); carbamoyl-phosphate synthase small subunit: carA (IAR37_11275).
2. Carbamoyl phosphate <=> N-Carbamoyl-L-aspartate. Carbamoyl phosphate + L-Aspartate <=> Orthophosphate + N-Carbamoyl-L-aspartate (R01397, EC 2.1.3.2). Catalysed by aspartate carbamoyltransferase catalytic subunit: IAR37_17935.
3. N-Carbamoyl-L-aspartate <=> (S)-Dihydroorotate. (S)-Dihydroorotate + H2O <=> N-Carbamoyl-L-aspartate (R01993, EC 3.5.2.3). Catalysed by dihydroorotase: IAR37_06455, IAR37_13490, IAR37_17930.
4. (S)-Dihydroorotate <=> Orotate. (S)-Dihydroorotate + Quinone <=> Orotate + Hydroquinone (R01868, EC 1.3.5.2). Catalysed by dihydroorotate dehydrogenase: IAR37_04700.
5. Orotate + 5-Phospho-alpha-D-ribose 1-diphosphate <=> Orotidine 5'-phosphate. Orotidine 5'-phosphate + Diphosphate <=> Orotate + 5-Phospho-alpha-D-ribose 1-diphosphate (R01870, EC 2.4.2.10). Catalysed by orotate phosphoribosyltransferase: IAR37_06385.
6. Orotidine 5'-phosphate <=> UMP. Orotidine 5'-phosphate <=> UMP + CO2 (R00965, EC 4.1.1.23). Catalysed by orotidine-5'-phosphate decarboxylase: pyrF (IAR37_02345).

## Lysine degradation, bacteria, L-lysine => D-lysine => succinate (module M00960, partly present)
1. L-Lysine <=> D-Lysine (R00460, EC 5.1.1.10). Catalysed by amino-acid racemase: IAR37_05440.
2. D-Lysine <=> 6-Amino-2-oxohexanoate (R13034). Catalysed by D-lysine oxidase: IAR37_17765, IAR37_18480.
3. 6-Amino-2-oxohexanoate <=> Delta1-Piperideine-2-carboxylate. 6-Amino-2-oxohexanoate <=> Delta1-Piperideine-2-carboxylate + H2O (R04175). Non-enzymatic.
4. Delta1-Piperideine-2-carboxylate <=> L-Pipecolate. L-Pipecolate + NADP+ <=> Delta1-Piperideine-2-carboxylate + NADPH + H+ (R02203, EC 1.5.1.21). Catalysed by delta1-piperideine-2-carboxylate reductase: IAR37_20635.
5. L-Pipecolate <=> (S)-2,3,4,5-Tetrahydropyridine-2-carboxylate. (S)-2,3,4,5-Tetrahydropyridine-2-carboxylate <=> L-Pipecolate (R08414). Catalysed by L-pipecolate oxidase: IAR37_12125.
6. (S)-2,3,4,5-Tetrahydropyridine-2-carboxylate <=> L-2-Aminoadipate 6-semialdehyde. Reaction R02317. No gene is listed for this step.
7. L-2-Aminoadipate 6-semialdehyde <=> L-2-Aminoadipate (R13037). Catalysed by L-aminoadipate-semialdehyde dehydrogenase: IAR37_12140.
8. L-2-Aminoadipate <=> 2-Oxoadipate. Reaction R01939. No gene is listed for this step.
9. 2-Oxoadipate <=> (R)-2-Hydroxyglutarate. 2-Oxoadipate + Oxygen <=> (R)-2-Hydroxyglutarate + CO2 (R13011, EC 1.13.11.93). Catalysed by 2-oxoadipate dioxygenase/decarboxylase: IAR37_12135.
10. (R)-2-Hydroxyglutarate <=> 2-Oxoglutarate. Reaction R13036. No gene is listed for this step.
11. 2-Oxoglutarate <=> Succinate. Reaction R12216. No gene is listed for this step.

## Pyridoxal phosphate biosynthesis, erythrose-4P => pyridoxal-P (module M00124, partly present)
1. D-Erythrose 4-phosphate <=> 4-Phospho-D-erythronate. Reaction R01825. No gene is listed for this step.
2. 4-Phospho-D-erythronate <=> 2-Oxo-3-hydroxy-4-phosphobutanoate. Reaction R04210. No gene is listed for this step.
3. 2-Oxo-3-hydroxy-4-phosphobutanoate <=> O-Phospho-4-hydroxy-L-threonine. O-Phospho-4-hydroxy-L-threonine + 2-Oxoglutarate <=> 2-Oxo-3-hydroxy-4-phosphobutanoate + L-Glutamate (R05085, EC 2.6.1.52). Catalysed by phosphoserine aminotransferase: IAR37_00105.
4. O-Phospho-4-hydroxy-L-threonine <=> 2-Amino-3-oxo-4-phosphonooxybutyrate. O-Phospho-4-hydroxy-L-threonine + NAD+ <=> 2-Amino-3-oxo-4-phosphonooxybutyrate + NADH + H+ (R05681, EC 1.1.1.262). Catalysed by 4-hydroxythreonine-4-phosphate dehydrogenase: pdxA (IAR37_06535), IAR37_15540.
5. 2-Amino-3-oxo-4-phosphonooxybutyrate <=> 3-Amino-2-oxopropyl phosphate. 2-Amino-3-oxo-4-phosphonooxybutyrate <=> 3-Amino-2-oxopropyl phosphate + CO2 (R07406, EC 1.1.1.262). Catalysed by 4-hydroxythreonine-4-phosphate dehydrogenase: pdxA, IAR37_15540.
6. 3-Amino-2-oxopropyl phosphate <=> Pyridoxine phosphate. 3-Amino-2-oxopropyl phosphate + 1-Deoxy-D-xylulose 5-phosphate <=> Pyridoxine phosphate + Orthophosphate + 2 H2O (R05838, EC 2.6.99.2). Catalysed by pyridoxine 5-phosphate synthase: IAR37_10735.
7. Pyridoxine phosphate <=> Pyridoxal phosphate. Pyridoxine phosphate + Oxygen <=> Hydrogen peroxide + Pyridoxal phosphate (R00278, EC 1.4.3.5). Catalysed by pyridoxamine 5'-phosphate oxidase: pdxH (IAR37_05335).

## Methylcitrate cycle (module M00982, partly present)
1. Oxaloacetate + Propanoyl-CoA <=> 2-Methylcitrate. Reaction R00931. No gene is listed for this step.
2. 2-Methylcitrate <=> 2-Methyl-trans-aconitate. Reaction R11263. No gene is listed for this step.
3. 2-Methyl-trans-aconitate <=> (Z)-But-2-ene-1,2,3-tricarboxylate. Reaction R11264. No gene is listed for this step.
4. (Z)-But-2-ene-1,2,3-tricarboxylate <=> (2S,3R)-3-Hydroxybutane-1,2,3-tricarboxylate. (2S,3R)-3-Hydroxybutane-1,2,3-tricarboxylate <=> (Z)-But-2-ene-1,2,3-tricarboxylate + H2O (R04425, EC 4.2.1.99). Catalysed by aconitate hydratase A / 2-methylisocitrate dehydratase: acnA.
5. (2S,3R)-3-Hydroxybutane-1,2,3-tricarboxylate <=> Succinate. (2S,3R)-3-Hydroxybutane-1,2,3-tricarboxylate <=> Pyruvate + Succinate (R00409, EC 4.1.3.30). Catalysed by isocitrate/methylisocitrate lyase: aceA.
6. Succinate <=> Fumarate. Reaction R02164 (IAR37_01435, IAR37_01430, sdhC, sdhD), as in step 8 of module M00009.
7. Fumarate <=> (S)-Malate. Reaction R01082 (IAR37_08205, fumC), as in step 9 of module M00009.
8. (S)-Malate <=> Oxaloacetate. Reaction R00342 (mdh), as in step 10 of module M00009.

## Assimilatory sulfate reduction, sulfate => H2S (module M00176, partly present)
1. Sulfate <=> Adenylyl sulfate. ATP + Sulfate <=> Diphosphate + Adenylyl sulfate (R00529, EC 2.7.7.4). Catalysed by bifunctional enzyme CysN/CysC: cysN (IAR37_03695); sulfate adenylyltransferase subunit 2: cysD (IAR37_03690).
2. Adenylyl sulfate <=> 3'-Phosphoadenylyl sulfate. ATP + Adenylyl sulfate <=> ADP + 3'-Phosphoadenylyl sulfate (R00509, EC 2.7.1.25). Catalysed by bifunctional enzyme CysN/CysC: cysN.
3. 3'-Phosphoadenylyl sulfate <=> Sulfite. Thioredoxin + 3'-Phosphoadenylyl sulfate <=> Thioredoxin disulfide + Sulfite + Adenosine 3',5'-bisphosphate (R02021, EC 1.8.4.8). Catalysed by phosphoadenosine phosphosulfate reductase: IAR37_03640.
4. Sulfite <=> Hydrogen sulfide. Hydrogen sulfide + 3 NADP+ + 3 H2O <=> Sulfite + 3 NADPH + 3 H+ (R00858, EC 1.8.1.2). Catalysed by sulfite reductase (NADPH) hemoprotein beta-component: IAR37_03635.

## Denitrification, nitrate => nitrogen (module M00529, partly present)
1. Nitrate <=> Nitrite. Nitrite + Acceptor + H2O <=> Nitrate + Reduced acceptor (R00798, EC 1.7.99.-). Catalysed by nitrate reductase / nitrite oxidoreductase, alpha subunit: IAR37_20675; nitrate reductase / nitrite oxidoreductase, beta subunit: narH (IAR37_20670); nitrate reductase gamma subunit: narI (IAR37_20660).
2. Nitrite <=> Nitric oxide. Nitric oxide + H2O + Ferricytochrome c <=> Nitrite + Ferrocytochrome c + H+ (R00783, EC 1.7.2.1). Catalysed by nitrite reductase (NO-forming): nirK (IAR37_07355). Alternatively: Nitric oxide + H2O + Oxidized azurin <=> Nitrite + Reduced azurin + H+ (R00785, EC 1.7.2.1). Catalysed by nitrite reductase (NO-forming): nirK.
3. Nitric oxide <=> Nitrous oxide. 2 Nitric oxide + 2 Ferrocytochrome c + 2 H+ <=> Nitrous oxide + 2 Ferricytochrome c + H2O (R00294, EC 1.7.2.5). Catalysed by nitric oxide reductase subunit C: IAR37_07325; nitric oxide reductase subunit B: IAR37_07320.
4. Nitrous oxide <=> Nitrogen. Reaction R02804. No gene is listed for this step.

## Hydroxyproline degradation, trans-4-hydroxy-L-proline => 2-oxoglutarate (module M00948, partly present)
1. Hydroxyproline <=> cis-4-Hydroxy-D-proline (R03296, EC 5.1.1.8). Catalysed by 4-hydroxyproline epimerase: IAR37_00600.
2. cis-4-Hydroxy-D-proline <=> 1-Pyrroline-4-hydroxy-2-carboxylate. cis-4-Hydroxy-D-proline + Acceptor <=> 1-Pyrroline-4-hydroxy-2-carboxylate + Reduced acceptor (R11428, EC 1.5.99.-). Catalysed by D-hydroxyproline dehydrogenase subunit gamma: IAR37_21365.
3. 1-Pyrroline-4-hydroxy-2-carboxylate <=> 2,5-Dioxopentanoate. 1-Pyrroline-4-hydroxy-2-carboxylate + H2O <=> 2,5-Dioxopentanoate + Ammonia (R02280, EC 3.5.4.22). Catalysed by 1-pyrroline-4-hydroxy-2-carboxylate deaminase: IAR37_20640.
4. 2,5-Dioxopentanoate <=> 2-Oxoglutarate. 2,5-Dioxopentanoate + NADP+ + H2O <=> 2-Oxoglutarate + NADPH + H+ (R00264, EC 1.2.1.26, 1.2.1.3). Catalysed by aldehyde dehydrogenase (NAD+): IAR37_12955, IAR37_17395, IAR37_20960; 2,5-dioxopentanoate dehydrogenase: IAR37_13920.

## Phenylalanine biosynthesis, chorismate => phenylpyruvate => phenylalanine (module M00024, partly present)
1. Chorismate <=> Prephenate (R01715, EC 5.4.99.5). Catalysed by chorismate mutase: IAR37_00770.
2. Prephenate <=> Phenylpyruvate. Prephenate <=> Phenylpyruvate + H2O + CO2 (R01373, EC 4.2.1.51, 4.2.1.91). Catalysed by cyclohexadienyl dehydratase: IAR37_02290; prephenate dehydratase: IAR37_02775.
3. Phenylpyruvate <=> L-Phenylalanine. L-Phenylalanine + 2-Oxoglutarate <=> Phenylpyruvate + L-Glutamate (R00694, EC 2.6.1.1, 2.6.1.9). Catalysed by aspartate aminotransferase: IAR37_11340, IAR37_13935; histidinol-phosphate aminotransferase: IAR37_01235, IAR37_06315.

## GABA (gamma-Aminobutyrate) shunt (module M00027, partly present)
1. L-Glutamate <=> 4-Aminobutanoate. Reaction R00261. No gene is listed for this step.
2. 4-Aminobutanoate <=> Succinate semialdehyde. 4-Aminobutanoate + Pyruvate <=> Succinate semialdehyde + L-Alanine (R10178, EC 2.6.1.96). Catalysed by 4-aminobutyrate---pyruvate transaminase: IAR37_03680.
3. Succinate semialdehyde <=> Succinate. Succinate semialdehyde + NAD+ + H2O <=> Succinate + NADH + H+ (R00713, EC 1.2.1.16). Catalysed by succinate-semialdehyde dehydrogenase / glutarate-semialdehyde dehydrogenase: IAR37_13035. Alternatively: Succinate semialdehyde + NADP+ + H2O <=> Succinate + NADPH + H+ (R00714, EC 1.2.1.16, 1.2.1.79). Catalysed by succinate-semialdehyde dehydrogenase / glutarate-semialdehyde dehydrogenase: IAR37_13035.
